Transport, extracellular in Bacillus cereus HuB2 9 (part 1 of 2)
Subsystem of AGORA2 Bacillus cereus HuB2 9, a genome-scale metabolic model of Bacillus cereus HuB2 9, version 2.01. It holds 192 reactions and 253 genes.

- 2-Hydroxyphenylacetate [extracellular space] + H+ [extracellular space] ⇌ 2-Hydroxyphenylacetate [cytosol] + H+ [cytosol]. 2-Hydroxyphenylacetate transport in via proton symport reversible, no gene assigned.
- 2-Oxobutanoate [extracellular space] + H+ [extracellular space] ⇌ 2-Oxobutanoate [cytosol] + H+ [cytosol]. 2-Oxobutanoate transport via proton symport, reversible, no gene assigned.
- 5-Aminosalicylic Acid (Mesalamine) [extracellular space] ⇌ 5-Aminosalicylic Acid (Mesalamine) [cytosol]. 5-aminosalicylic acid permease, no gene assigned.
- 5-Fluorouracil [extracellular space] ⇌ 5-Fluorouracil [cytosol]. 5-Fluorouracil transport via Faciliated Diffusion, encoded by 1053209.3.1023.peg.
- 4-Aminobutanoate [extracellular space] + H+ [extracellular space] ⇌ 4-Aminobutanoate [cytosol] + H+ [cytosol]. Transport of 4-Aminobutyrate  via Proton Symport, Reversible, encoded by IGI_RS09085.
- N-Acetyl-5-Aminosalicylic Acid [cytosol] ⇌ N-Acetyl-5-Aminosalicylic Acid [extracellular space]. N-Acetyl-5-Aminosalicylic Acid permease, no gene assigned.
- Acetoacetate [extracellular space] + H+ [extracellular space] ⇌ Acetoacetate [cytosol] + H+ [cytosol]. Acetoacetate Transport via Proton Symport, encoded by IGI_RS11235.
- Acetaldehyde [extracellular space] ⇌ Acetaldehyde [cytosol]. Acetaldehyde Reversible Transport, no gene assigned.
- N-acetyl-D-glucosamine [extracellular space] + Phosphoenolpyruvate [cytosol] → N-acetyl-D-glucosamine 6-phosphate(2-) [cytosol] + Pyruvate [cytosol]. N-Acetyl-D-glucosamine transport via PEP:Pyr PTS (EC 2.7.1.69), encoded by IGI_RS07400 and (IGI_RS24565 or IGI_RS07390) and unknown gene and (IGI_RS07390 or IGI_RS24565).
- H+ [extracellular space] + Pyruvate [extracellular space] ⇌ H+ [cytosol] + Pyruvate [cytosol]. Transport of Pyruvate Reversible via Proton Symport, no gene assigned.
- N-Acetylisoniazid [cytosol] ⇌ N-Acetylisoniazid [extracellular space]. N-Acetylisoniazid permease, no gene assigned.
- (R)-Acetoin [extracellular space] ⇌ (R)-Acetoin [cytosol]. R acetoin diffusion, no gene assigned.
- Acetate [extracellular space] ⇌ Acetate [cytosol]. acetate transporter, no gene assigned.
- Adenosine [extracellular space] + H+ [extracellular space] ⇌ Adenosine [cytosol] + H+ [cytosol]. Adenosine Transport Cnt3, no gene assigned.
- Adenosylcobalamin [extracellular space] + ATP [cytosol] + H2O [cytosol] → Adenosylcobalamin [cytosol] + ADP [cytosol] + H+ [cytosol] + phosphate [cytosol]. Adenosylcobalamin transport via ABC system, encoded by 1053209.3.1154_54.peg.
- 2-Oxoglutarate [extracellular space] + H+ [extracellular space] ⇌ 2-Oxoglutarate [cytosol] + H+ [cytosol]. 2-oxoglutarate reversible transport via symport, encoded by WP_000598102.1.
- L-alanyl-L-aspartate [extracellular space] + ATP [cytosol] + H2O [cytosol] → ADP [cytosol] + L-alanyl-L-aspartate [cytosol] + H+ [cytosol] + phosphate [cytosol]. L-alanyl-L-aspartate transport via ABC system, encoded by (IGI_RS25750 or IGI_RS22550 or IGI_RS21355 or IGI_RS25920) or (IGI_RS16070 or IGI_RS22990 or IGI_RS25760 or IGI_RS22560 or IGI_RS15545 or IGI_RS25930 or IGI_RS21365) or (IGI_RS25755 or IGI_RS22555 or IGI_RS21360 or IGI_RS25925) or (IGI_RS13260 or IGI_RS09885 or IGI_RS21375 or IGI_RS21345 or IGI_RS28100 or IGI_RS18325 or IGI_RS22795 or IGI_RS09890 or IGI_RS25915 or IGI_RS22570 or IGI_RS25895 or IGI_RS17435 or IGI_RS13100 or IGI_RS25770 or IGI_RS25890 or IGI_RS09880).
- L-alanyl-L-glutamine [extracellular space] + ATP [cytosol] + H2O [cytosol] → ADP [cytosol] + L-alanyl-L-glutamine [cytosol] + H+ [cytosol] + phosphate [cytosol]. L-alanyl-L-glutamine transport via ABC system, encoded by (IGI_RS25920 or IGI_RS25750 or IGI_RS22550 or IGI_RS21355) or (IGI_RS25930 or IGI_RS21365 or IGI_RS25760 or IGI_RS22990 or IGI_RS16070 or IGI_RS15545 or IGI_RS22560) or (IGI_RS25755 or IGI_RS22555 or IGI_RS21360 or IGI_RS25925) or (IGI_RS28100 or IGI_RS21345 or IGI_RS13260 or IGI_RS09885 or IGI_RS21375 or IGI_RS18325 or IGI_RS22795 or IGI_RS22570 or IGI_RS09890 or IGI_RS25915 or IGI_RS09880 or IGI_RS25770 or IGI_RS25890 or IGI_RS25895 or IGI_RS17435 or IGI_RS13100).
- L-alanyl-L-glutamate [extracellular space] + ATP [cytosol] + H2O [cytosol] → ADP [cytosol] + L-alanyl-L-glutamate [cytosol] + H+ [cytosol] + phosphate [cytosol]. L-alanyl-L-glutamate transport via ABC system, encoded by (IGI_RS21355 or IGI_RS22550 or IGI_RS25750 or IGI_RS25920) or (IGI_RS22560 or IGI_RS15545 or IGI_RS16070 or IGI_RS25760 or IGI_RS22990 or IGI_RS21365 or IGI_RS25930) or (IGI_RS25925 or IGI_RS21360 or IGI_RS25755 or IGI_RS22555) or (IGI_RS25895 or IGI_RS17435 or IGI_RS13100 or IGI_RS09880 or IGI_RS25770 or IGI_RS25890 or IGI_RS09890 or IGI_RS25915 or IGI_RS22570 or IGI_RS18325 or IGI_RS22795 or IGI_RS13260 or IGI_RS09885 or IGI_RS21375 or IGI_RS28100 or IGI_RS21345).
- L-alanylglycine [extracellular space] + ATP [cytosol] + H2O [cytosol] → ADP [cytosol] + L-alanylglycine [cytosol] + H+ [cytosol] + phosphate [cytosol]. L-alanylglycine transport via ABC system, encoded by (IGI_RS21355 or IGI_RS22550 or IGI_RS25750 or IGI_RS25920) or (IGI_RS21365 or IGI_RS25930 or IGI_RS16070 or IGI_RS25760 or IGI_RS22990 or IGI_RS22560 or IGI_RS15545) or (IGI_RS21360 or IGI_RS25925 or IGI_RS22555 or IGI_RS25755) or (IGI_RS13100 or IGI_RS25895 or IGI_RS17435 or IGI_RS25890 or IGI_RS25770 or IGI_RS09880 or IGI_RS25915 or IGI_RS09890 or IGI_RS22570 or IGI_RS22795 or IGI_RS18325 or IGI_RS21375 or IGI_RS09885 or IGI_RS13260 or IGI_RS28100 or IGI_RS21345).
- L-alanyl-L-histidine [extracellular space] + ATP [cytosol] + H2O [cytosol] → ADP [cytosol] + L-alanyl-L-histidine [cytosol] + H+ [cytosol] + phosphate [cytosol]. L-alanyl-L-histidine transport via ABC system, encoded by (IGI_RS21355 or IGI_RS22550 or IGI_RS25750 or IGI_RS25920) or (IGI_RS25930 or IGI_RS21365 or IGI_RS22560 or IGI_RS15545 or IGI_RS16070 or IGI_RS25760 or IGI_RS22990) or (IGI_RS22555 or IGI_RS25755 or IGI_RS25925 or IGI_RS21360) or (IGI_RS22570 or IGI_RS25915 or IGI_RS09890 or IGI_RS09880 or IGI_RS25770 or IGI_RS25890 or IGI_RS13100 or IGI_RS25895 or IGI_RS17435 or IGI_RS28100 or IGI_RS21345 or IGI_RS21375 or IGI_RS09885 or IGI_RS13260 or IGI_RS22795 or IGI_RS18325).
- L-alanyl-L-leucine [extracellular space] + ATP [cytosol] + H2O [cytosol] → ADP [cytosol] + L-alanyl-L-leucine [cytosol] + H+ [cytosol] + phosphate [cytosol]. L-alanyl-L-leucine transport via ABC system, encoded by (IGI_RS25920 or IGI_RS22550 or IGI_RS25750 or IGI_RS21355) or (IGI_RS15545 or IGI_RS22560 or IGI_RS25760 or IGI_RS22990 or IGI_RS16070 or IGI_RS25930 or IGI_RS21365) or (IGI_RS25925 or IGI_RS21360 or IGI_RS22555 or IGI_RS25755) or (IGI_RS09880 or IGI_RS25770 or IGI_RS25890 or IGI_RS13100 or IGI_RS25895 or IGI_RS17435 or IGI_RS22570 or IGI_RS25915 or IGI_RS09890 or IGI_RS22795 or IGI_RS18325 or IGI_RS21345 or IGI_RS28100 or IGI_RS21375 or IGI_RS13260 or IGI_RS09885).
- L-alanine [extracellular space] ⇌ L-alanine [cytosol]. Transport of Alanine via Pat4, encoded by 1053209.3.4767.peg.
- L-alanyl-L-threonine [extracellular space] + ATP [cytosol] + H2O [cytosol] → ADP [cytosol] + L-alanyl-L-threonine [cytosol] + H+ [cytosol] + phosphate [cytosol]. L-alanyl-L-threonine transport via ABC system, encoded by (IGI_RS21355 or IGI_RS25750 or IGI_RS22550 or IGI_RS25920) or (IGI_RS21365 or IGI_RS25930 or IGI_RS25760 or IGI_RS22990 or IGI_RS16070 or IGI_RS15545 or IGI_RS22560) or (IGI_RS22555 or IGI_RS25755 or IGI_RS25925 or IGI_RS21360) or (IGI_RS21345 or IGI_RS28100 or IGI_RS21375 or IGI_RS13260 or IGI_RS09885 or IGI_RS22795 or IGI_RS18325 or IGI_RS22570 or IGI_RS25915 or IGI_RS09890 or IGI_RS25890 or IGI_RS25770 or IGI_RS09880 or IGI_RS13100 or IGI_RS17435 or IGI_RS25895).
- L-alanine [extracellular space] + Sodium [extracellular space] → L-alanine [cytosol] + Sodium [cytosol]. Alanine-Sodium Symporter, encoded by IGI_RS02405 or IGI_RS13360 or IGI_RS23795 or IGI_RS02400 or IGI_RS02455.
- Arbutin [extracellular space] + Phosphoenolpyruvate [cytosol] → Arbutin 6-phosphate [cytosol] + Pyruvate [cytosol]. arbutin transport via PEP:Pyr PTS, encoded by IGI_RS22295 and unknown gene and IGI_RS22295 and IGI_RS22295 and IGI_RS07400.
- L-arabinose [extracellular space] + ATP [cytosol] + H2O [cytosol] → ADP [cytosol] + L-arabinose [cytosol] + H+ [cytosol] + phosphate [cytosol]. L-arabinose transport via ABC system (EC 3.6.3.17), encoded by IGI_RS12505.
- L-arginine [extracellular space] + ATP [cytosol] + H2O [cytosol] → ADP [cytosol] + L-arginine [cytosol] + H+ [cytosol] + phosphate [cytosol]. L-arginine transport via ABC system (EC 3.6.3.21), encoded by 1053209.3.1371_28.peg.
- L-arginine [extracellular space] + Ornithine [cytosol] ⇌ L-arginine [cytosol] + Ornithine [extracellular space]. Y+Lat2 Utilized Transport, encoded by 1053209.3.3237.peg or 1053209.3.5037.peg.
- L-arginine [extracellular space] + H+ [extracellular space] → L-arginine [cytosol] + H+ [cytosol]. L arginine transport in via proton symport, encoded by IGI_RS12535 or IGI_RS23490 or IGI_RS23770 or IGI_RS24595.
- Arsenobetaine [extracellular space] + ATP [cytosol] + H2O [cytosol] → ADP [cytosol] + Arsenobetaine [cytosol] + H+ [cytosol] + phosphate [cytosol]. arsenobetaine transport in via ABC system, encoded by (IGI_RS16000 or IGI_RS13575) and (IGI_RS13580 or IGI_RS15995) and (IGI_RS13570 or IGI_RS15995).
- Arsenobetaine [extracellular space] + H+ [extracellular space] ⇌ Arsenobetaine [cytosol] + H+ [cytosol]. arsenobetaine transport in via proton symport, encoded by IGI_RS01675.
- L-asparagine [extracellular space] + H+ [extracellular space] ⇌ L-asparagine [cytosol] + H+ [cytosol]. L-asparagine reversible transport via proton symport, no gene assigned.
- arsenite [extracellular space] ⇌ arsenite [cytosol]. arsenite transport via diffusion, encoded by IGI_RS10445 or IGI_RS03090 or IGI_RS01740.
- arsenate [extracellular space] ⇌ arsenate [cytosol]. Arsenate transport via permease, encoded by IGI_RS10445 or IGI_RS03090 or IGI_RS01740.
- L-aspartate [extracellular space] + H+ [extracellular space] ⇌ L-aspartate [cytosol] + H+ [cytosol]. L-aspartate reversible transport via proton symport, encoded by IGI_RS18600 or IGI_RS20090.
- (R)-3-hydroxybutyrate [extracellular space] ⇌ (R)-3-hydroxybutyrate [cytosol]. Transport of (R)-3-hydroxybutanoate [extraorganism-cytosol](passive), encoded by IGI_RS16270.
- R R 2 3 Butanediol [cytosol] ⇌ R R 2 3 Butanediol [extracellular space]. R R butanediol transport inout via diffusion reversible, no gene assigned.
- ATP [cytosol] + Biotin [extracellular space] + H2O [cytosol] → ADP [cytosol] + Biotin [cytosol] + H+ [cytosol] + phosphate [cytosol]. Biotin transport via ABC system, encoded by 1053209.3.1934_16.peg or 1053209.3.617_16.peg.
- ATP [cytosol] + butanesulfonate [extracellular space] + H2O [cytosol] → ADP [cytosol] + butanesulfonate [cytosol] + H+ [cytosol] + phosphate [cytosol]. butanesulfonate transport via ABC system, encoded by IGI_RS12925 and IGI_RS12930 and IGI_RS12935.
- Butyrate [extracellular space] + H+ [extracellular space] ⇌ Butyrate [cytosol] + H+ [cytosol]. Butyrate Transport via Proton Symport, Reversible, encoded by IGI_RS11235.
- Benzamide [extracellular space] + H+ [extracellular space] ⇌ Benzamide [cytosol] + H+ [cytosol]. Benzamide transport via proton symport, no gene assigned.
- benzoate [cytosol] → benzoate [extracellular space]. beta-glucuronidase reaction product export Benzoate, no gene assigned.
- calcium(2+) [extracellular space] + H+ [cytosol] → calcium(2+) [cytosol] + H+ [extracellular space]. Calcium transport via proton antiport, irreversible, encoded by IGI_RS24655 or WP_002105682.1.
- ATP [cytosol] + Cadmium [cytosol] + H2O [cytosol] → ADP [cytosol] + Cadmium [extracellular space] + H+ [cytosol] + phosphate [cytosol]. cadmium transport out via ABC system (EC 3.6.3.3, 3.6.3.46), encoded by IGI_RS24700 or IGI_RS09055 or IGI_RS11780.
- Cadmium [cytosol] + H+ [extracellular space] + potassium [extracellular space] ⇌ Cadmium [extracellular space] + H+ [cytosol] + potassium [cytosol]. cadmium transport out via antiport, reversible, encoded by IGI_RS18775.
- potassium [extracellular space] ⇌ potassium [cytosol]. potassium transport via uniport reversible (facilitated diffusion), no gene assigned.
- H+ [extracellular space] + potassium [cytosol] → H+ [cytosol] + potassium [extracellular space]. potassium proton antiporter irreversible, encoded by IGI_RS20685 or IGI_RS20730 or IGI_RS07770.
- ATP [cytosol] + H2O [cytosol] + potassium [extracellular space] → ADP [cytosol] + H+ [extracellular space] + potassium [cytosol] + phosphate [cytosol]. H+/K+ Gastric/Non-Gastric P-ATPase And ABC ATPase (EC 3.6.3.10, 3.6.3.12), encoded by IGI_RS23260 or IGI_RS23265 or IGI_RS23255.
- H+ [extracellular space] + potassium [extracellular space] + Zinc [cytosol] ⇌ H+ [cytosol] + potassium [cytosol] + Zinc [extracellular space]. Zinc transport out via antiport, encoded by IGI_RS18775.
- ATP [cytosol] + H2O [cytosol] + Zinc [extracellular space] → ADP [cytosol] + H+ [cytosol] + phosphate [cytosol] + Zinc [cytosol]. zinc transport via ABC system (EC 3.6.3.5), encoded by IGI_RS06235 and IGI_RS06240 and IGI_RS17460.
- cellobiose [extracellular space] + Phosphoenolpyruvate [cytosol] → 6-Phospho-beta-D-glucosyl-(1,4)-D-glucose [cytosol] + Pyruvate [cytosol]. cellobiose transport via PEPPyr PTS, encoded by ((IGI_RS01800 or IGI_RS01825 or IGI_RS23045) and (IGI_RS01795 or IGI_RS23035 or IGI_RS01820)) or (IGI_RS23040 or IGI_RS01790 or IGI_RS01815).
- ATP [cytosol] + L-cysteinylglycine [extracellular space] + H2O [cytosol] → ADP [cytosol] + L-cysteinylglycine [cytosol] + H+ [cytosol] + phosphate [cytosol]. L-cysteinylglycine transport via ABC system, encoded by (IGI_RS25750 or IGI_RS22550 or IGI_RS21355 or IGI_RS25920) or (IGI_RS25930 or IGI_RS21365 or IGI_RS22560 or IGI_RS15545 or IGI_RS16070 or IGI_RS22990 or IGI_RS25760) or (IGI_RS22555 or IGI_RS25755 or IGI_RS21360 or IGI_RS25925) or (IGI_RS09880 or IGI_RS25890 or IGI_RS25770 or IGI_RS17435 or IGI_RS25895 or IGI_RS13100 or IGI_RS22570 or IGI_RS09890 or IGI_RS25915 or IGI_RS18325 or IGI_RS22795 or IGI_RS28100 or IGI_RS21345 or IGI_RS13260 or IGI_RS09885 or IGI_RS21375).
- Choline [extracellular space] + H+ [extracellular space] ⇌ Choline [cytosol] + H+ [cytosol]. choline transport via proton symport, reversible, encoded by IGI_RS00635.
- Citrate [extracellular space] + H+ [extracellular space] → Citrate [cytosol] + H+ [cytosol]. citrate transport in via proton symport, no gene assigned.
- CO2 [extracellular space] ⇌ CO2 [cytosol]. CO2 Transporter via Diffusion, no gene assigned.
- Co2+ [cytosol] ⇌ Co2+ [extracellular space]. cobalt transport in/out via permease (no H+), encoded by IGI_RS17390 or IGI_RS11915 or WP_000618083.1 or IGI_RS07215.
- ATP [cytosol] + crotonobetaine [extracellular space] + H2O [cytosol] → ADP [cytosol] + crotonobetaine [cytosol] + H+ [cytosol] + phosphate [cytosol]. Crotono-betaine ABC transport, encoded by (IGI_RS16000 or IGI_RS13575) and (IGI_RS13580 or IGI_RS15995) and (IGI_RS15995 or IGI_RS13570).
- L-cysteine [extracellular space] + H+ [extracellular space] ⇌ L-cysteine [cytosol] + H+ [cytosol]. L-cysteine reversible transport via proton symport, no gene assigned.
- ATP [cytosol] + Dextrin [extracellular space] + H2O [cytosol] → ADP [cytosol] + Dextrin [cytosol] + H+ [cytosol] + phosphate [cytosol]. Dextrin uptake via ABC transporter, no gene assigned.
- ATP [cytosol] + Gemcitabine [extracellular space] + H2O [cytosol] → ADP [cytosol] + Gemcitabine [cytosol] + H+ [cytosol] + phosphate [cytosol]. Gemcitabine (2,2-difluorodeoxycytidine) Purine nucleoside ABC transporter, no gene assigned.
- 2,2-Difluorodeoxyuridine [cytosol] → 2,2-Difluorodeoxyuridine [extracellular space]. 2,2-Difluorodeoxyuridine export, no gene assigned.
- ATP [cytosol] + 2-deoxy-D-ribose [extracellular space] + H2O [cytosol] → ADP [cytosol] + 2-deoxy-D-ribose [cytosol] + H+ [cytosol] + phosphate [cytosol]. Deoxyribose transport via ABC system, encoded by IGI_RS23680 and IGI_RS23665 and (IGI_RS23220 or IGI_RS23675) and (IGI_RS23225 or IGI_RS23670).
- H+ [extracellular space] + D-lactate [extracellular space] ⇌ H+ [cytosol] + D-lactate [cytosol]. D-Lactate Transport via Proton Symport, no gene assigned.
- ATP [cytosol] + ethanesulfonate [extracellular space] + H2O [cytosol] → ADP [cytosol] + ethanesulfonate [cytosol] + H+ [cytosol] + phosphate [cytosol]. ethanesulfonate transport via ABC system, encoded by IGI_RS12935 and IGI_RS12930 and IGI_RS12925.
- Ethanol [extracellular space] + H+ [extracellular space] ⇌ Ethanol [cytosol] + H+ [cytosol]. ethanol reversible transport via proton symport, no gene assigned.
- 5-Fluorocytosine [extracellular space] ⇌ 5-Fluorocytosine [cytosol]. 5-fluorocytosine transport via Faciliated Diffusion, encoded by 1053209.3.1023.peg.
- ATP [cytosol] + Fe2+ [extracellular space] + H2O [cytosol] → ADP [cytosol] + Fe2+ [cytosol] + H+ [cytosol] + phosphate [cytosol]. iron (II) transport via ABC system, encoded by IGI_RS23445 or IGI_RS23450 or IGI_RS03630.
- ATP [cytosol] + Fe3+ [extracellular space] + H2O [cytosol] → ADP [cytosol] + Fe3+ [cytosol] + H+ [cytosol] + phosphate [cytosol]. iron (III) transport via ABC system (EC 3.6.3.30), no gene assigned.
- ATP [cytosol] + Ferrichrome [extracellular space] + H2O [cytosol] → ADP [cytosol] + Ferrichrome [cytosol] + H+ [cytosol] + phosphate [cytosol]. Ferrichrome transport via ABC module, encoded by unknown gene and (IGI_RS10425 or IGI_RS00945 or IGI_RS25070) and unknown genes.
- ATP [cytosol] + 2 Citrate [extracellular space] + Fe3+ [extracellular space] + H2O [cytosol] → ADP [cytosol] + 2 Citrate [cytosol] + Fe3+ [cytosol] + H+ [cytosol] + phosphate [cytosol]. iron (III) dicitrate transport via ABC system, encoded by IGI_RS10430 or IGI_RS16125.
- ATP [cytosol] + Folate [cytosol] + H2O [cytosol] → ADP [cytosol] + Folate [extracellular space] + H+ [cytosol] + phosphate [cytosol]. Folate Transport by ABCa11, encoded by 1053209.3.5258_26.peg or 1053209.3.5259_27.peg or 1053209.3.5260_27.peg.
- Formate [extracellular space] + H+ [extracellular space] ⇌ Formate [cytosol] + H+ [cytosol]. formate transport in via proton symport, encoded by IGI_RS09970.
- D-Fructose [extracellular space] + Phosphoenolpyruvate [cytosol] → D-Fructose 1-phosphate [cytosol] + Pyruvate [cytosol]. D-fructose transport via PEP:Pyr PTS, encoded by IGI_RS09120 and IGI_RS09120 and unknown gene and IGI_RS09120 and IGI_RS07400.
- D-Fructose [extracellular space] ⇌ D-Fructose [cytosol]. Transport of D-Fructose via Uniport, no gene assigned.
- galactitol [extracellular space] + Phosphoenolpyruvate [cytosol] → Galactitol 1-phosphate [cytosol] + Pyruvate [cytosol]. Galactitol transport via PEP:Pyr PTS, encoded by unknown gene and IGI_RS07400 and unknown genes.
- D-Glucosamine [extracellular space] + Phosphoenolpyruvate [cytosol] → D-Glucosamine 6-phosphate [cytosol] + Pyruvate [cytosol]. D-glucosamine transport via PEP:Pyr PTS, encoded by unknown gene and IGI_RS07400.
- ATP [cytosol] + gamma-butyrobetaine [extracellular space] + H2O [cytosol] → ADP [cytosol] + gamma-butyrobetaine [cytosol] + H+ [cytosol] + phosphate [cytosol]. gbbtn[c] ABC transport, encoded by (IGI_RS16000 or IGI_RS13575) and (IGI_RS13580 or IGI_RS15995) and (IGI_RS15995 or IGI_RS13570).
- glycolaldehyde [extracellular space] ⇌ glycolaldehyde [cytosol]. Glycoaldehydye reversible transport, no gene assigned.
- D-gluconate [extracellular space] + H+ [extracellular space] ⇌ D-gluconate [cytosol] + H+ [cytosol]. D-gluconate transport via proton symport, reversible, encoded by IGI_RS16040.
- ATP [cytosol] + D-glucose [extracellular space] + H2O [cytosol] → ADP [cytosol] + D-glucose [cytosol] + H+ [cytosol] + phosphate [cytosol]. D-glucose transport via ABC system (EC 3.6.3.17), encoded by IGI_RS12505.
- D-glucose [extracellular space] + Phosphoenolpyruvate [cytosol] → D-Glucose 6-phosphate [cytosol] + Pyruvate [cytosol]. D-glucose transport via PEP:Pyr PTS, encoded by unknown genes and IGI_RS01240) or unknown genes and IGI_RS07400 and IGI_RS01240) or (IGI_RS24915 and IGI_RS24915).
- L-glutamate [extracellular space] + H+ [extracellular space] ⇌ L-glutamate [cytosol] + H+ [cytosol]. L-glutamate transport via proton symport, reversible, encoded by IGI_RS20300 or (IGI_RS20090 or IGI_RS18600).
- ATP [cytosol] + Glycyl-L-asparagine [extracellular space] + H2O [cytosol] → ADP [cytosol] + Glycyl-L-asparagine [cytosol] + H+ [cytosol] + phosphate [cytosol]. Glycyl-L-asparagine transport via ABC system, encoded by (IGI_RS22550 or IGI_RS25750 or IGI_RS21355 or IGI_RS25920) or (IGI_RS25930 or IGI_RS21365 or IGI_RS22560 or IGI_RS15545 or IGI_RS16070 or IGI_RS22990 or IGI_RS25760) or (IGI_RS25755 or IGI_RS22555 or IGI_RS25925 or IGI_RS21360) or (IGI_RS13100 or IGI_RS17435 or IGI_RS25895 or IGI_RS25770 or IGI_RS25890 or IGI_RS09880 or IGI_RS25915 or IGI_RS09890 or IGI_RS22570 or IGI_RS22795 or IGI_RS18325 or IGI_RS21375 or IGI_RS13260 or IGI_RS09885 or IGI_RS28100 or IGI_RS21345).
- ATP [cytosol] + Glycyl-L-aspartate [extracellular space] + H2O [cytosol] → ADP [cytosol] + Glycyl-L-aspartate [cytosol] + H+ [cytosol] + phosphate [cytosol]. Glycyl-L-aspartate transport via ABC system, encoded by (IGI_RS25920 or IGI_RS21355 or IGI_RS25750 or IGI_RS22550) or (IGI_RS16070 or IGI_RS22990 or IGI_RS25760 or IGI_RS22560 or IGI_RS15545 or IGI_RS25930 or IGI_RS21365) or (IGI_RS22555 or IGI_RS25755 or IGI_RS25925 or IGI_RS21360) or (IGI_RS22570 or IGI_RS09890 or IGI_RS25915 or IGI_RS25890 or IGI_RS25770 or IGI_RS09880 or IGI_RS17435 or IGI_RS25895 or IGI_RS13100 or IGI_RS21345 or IGI_RS28100 or IGI_RS09885 or IGI_RS13260 or IGI_RS21375 or IGI_RS18325 or IGI_RS22795).
- ATP [cytosol] + glycine betaine [extracellular space] + H2O [cytosol] → ADP [cytosol] + glycine betaine [cytosol] + H+ [cytosol] + phosphate [cytosol]. Glycine betaine transport via ABC system, encoded by ((IGI_RS15995 or IGI_RS13570) and (IGI_RS16000 or IGI_RS13575) and (IGI_RS13580 or IGI_RS15995)) or (IGI_RS13575 or IGI_RS16000).
- glycine betaine [extracellular space] + H+ [extracellular space] ⇌ glycine betaine [cytosol] + H+ [cytosol]. Glycine betaine transport via proton symport, reversible, encoded by IGI_RS01675.
- ATP [cytosol] + Glycerol 3-phosphate [extracellular space] + H2O [cytosol] → ADP [cytosol] + Glycerol 3-phosphate [cytosol] + H+ [cytosol] + phosphate [cytosol]. sn-Glycerol 3-phosphate transport via ABC system (EC 3.6.3.20), encoded by IGI_RS24160 or (IGI_RS12490 or IGI_RS24145) or (IGI_RS24150 or IGI_RS12485) or IGI_RS24155.
- Glycerol 3-phosphate [extracellular space] + H+ [extracellular space] → Glycerol 3-phosphate [cytosol] + H+ [cytosol]. glycerol-3-phosphate transport in via proton symport irreversible, encoded by WP_000466380.1 or IGI_RS23705.
- ATP [cytosol] + Gly-Cys [extracellular space] + H2O [cytosol] → ADP [cytosol] + Gly-Cys [cytosol] + H+ [cytosol] + phosphate [cytosol]. Gly-Cys ABC transporter, encoded by (IGI_RS21355 or IGI_RS22550 or IGI_RS25750 or IGI_RS25920) or (IGI_RS16070 or IGI_RS22990 or IGI_RS25760 or IGI_RS22560 or IGI_RS15545 or IGI_RS25930 or IGI_RS21365) or (IGI_RS25755 or IGI_RS22555 or IGI_RS25925 or IGI_RS21360) or (IGI_RS25895 or IGI_RS17435 or IGI_RS13100 or IGI_RS25890 or IGI_RS25770 or IGI_RS09880 or IGI_RS09890 or IGI_RS25915 or IGI_RS22570 or IGI_RS18325 or IGI_RS22795 or IGI_RS13260 or IGI_RS09885 or IGI_RS21375 or IGI_RS28100 or IGI_RS21345).
- Glycerol [cytosol] ⇌ Glycerol [extracellular space]. Glycerol Transport via Channel, encoded by IGI_RS21990.
- ATP [cytosol] + Glycyl-L-glutamine [extracellular space] + H2O [cytosol] → ADP [cytosol] + Glycyl-L-glutamine [cytosol] + H+ [cytosol] + phosphate [cytosol]. Glycyl-L-glutamine transport via ABC system, encoded by (IGI_RS25920 or IGI_RS21355 or IGI_RS22550 or IGI_RS25750) or (IGI_RS25760 or IGI_RS22990 or IGI_RS16070 or IGI_RS15545 or IGI_RS22560 or IGI_RS21365 or IGI_RS25930) or (IGI_RS25755 or IGI_RS22555 or IGI_RS21360 or IGI_RS25925) or (IGI_RS09885 or IGI_RS13260 or IGI_RS21375 or IGI_RS21345 or IGI_RS28100 or IGI_RS18325 or IGI_RS22795 or IGI_RS09890 or IGI_RS25915 or IGI_RS22570 or IGI_RS25895 or IGI_RS17435 or IGI_RS13100 or IGI_RS09880 or IGI_RS25770 or IGI_RS25890).
- ATP [cytosol] + Glycyl-L-glutamate [extracellular space] + H2O [cytosol] → ADP [cytosol] + Glycyl-L-glutamate [cytosol] + H+ [cytosol] + phosphate [cytosol]. Glycyl-L-glutamate transport via ABC system, encoded by (IGI_RS21355 or IGI_RS22550 or IGI_RS25750 or IGI_RS25920) or (IGI_RS16070 or IGI_RS22990 or IGI_RS25760 or IGI_RS22560 or IGI_RS15545 or IGI_RS21365 or IGI_RS25930) or (IGI_RS21360 or IGI_RS25925 or IGI_RS25755 or IGI_RS22555) or (IGI_RS17435 or IGI_RS25895 or IGI_RS13100 or IGI_RS09880 or IGI_RS25770 or IGI_RS25890 or IGI_RS09890 or IGI_RS25915 or IGI_RS22570 or IGI_RS18325 or IGI_RS22795 or IGI_RS09885 or IGI_RS13260 or IGI_RS21375 or IGI_RS21345 or IGI_RS28100).